One subsystem of 1263002.0 (lanl/friendlyNets), a genome-scale metabolic model of Firmicutes bacterium CAG:124: 6 reactions and 11 genes.
The model file names no subsystems; reactions are grouped by the subsystem or pathway that their identifiers have in BiGG, VMH, KEGG or MetaCyc, so a group may be only a fragment of its pathway.

- D-Lyxulose + ATP → D-Xylulose5-phosphate + ADP + H+ in the cytosol. ATP:D-xylulose 5-phosphotransferase (EC 2.7.1.17), encoded by CCY41238.1 or CCY40451.1 or CCY39777.1 or CCY40382.1 or CCY43125.1 or CCY42812.1.
- L-ribulose-5-phosphate ⇌ D-Xylulose5-phosphate in the cytosol. L-ribulose-5-phosphate 4-epimerase (EC 5.1.3.4), encoded by CCY42030.1.
- L-Lyxulose + ATP → L-Xylulose 1-phosphate + ADP + H+ in the cytosol. ATP:L-xylulose 1-phosphotransferase (EC 2.7.1.5), encoded by CCY42113.1.
- L-Lyxitol + NADP ⇌ NADPH + H+ + L-Arabinose in the cytosol. L-Arabitol:NADP+ 1-oxidoreductase (EC 1.1.1.21), encoded by CCY40096.1.
- L-Arabinose ⇌ L-Ribulose in the cytosol. L-Arabinose aldose-ketose-isomerase (EC 5.3.1.4), encoded by CCY39783.1.
- L-Lyxulose ⇌ L-Lyxose in the cytosol. L-lyxose aldose-ketose-isomerase (EC 5.3.1.-), encoded by CCY40746.1.

Genes: CCY41238.1, CCY40451.1, CCY39777.1, CCY40382.1, CCY43125.1, CCY42812.1, CCY42030.1, CCY39783.1, CCY42113.1, CCY40096.1, CCY40746.1

Subsystem: Pentose and glucuronate interconversions